Miscellaneous in Streptococcus agalactiae FSL S3 277
Subsystem of AGORA2 Streptococcus agalactiae FSL S3 277, a genome-scale metabolic model of Streptococcus agalactiae FSL S3 277, version 2.01. It holds 10 reactions and 15 genes.

reaction | equation | compartment | EC | gene rule | PMID
GLYALDPP: D-Glyceraldehyde 3-phosphate phosphatase | L-arginine + Glyceraldehyde 3-phosphate ⇌ proton + L-N2-(2-Carboxyethyl)arginine + hydrogenphosphate | cytosol | - | SAG0021_RS122905 or WP_000357880.1 or WP_001226232.1 or SAG0021_RS116505 | -
H2CO3D: Carboxylic Acid Dissociation | Carbon dioxide + Water ⇌ proton + Bicarbonate | cytosol | 4.2.1.1 | SAG0021_RS114630 or (WP_000683378.1 or QOR44_RS00825 [WP_000214743.1]) | -
HMR_9520: S-Adenosyl-L-Methionine:tRNA Guanine N7-Methyltransferase; | tRNA-Containing-N7-Methylguanine + S-Adenosyl-L-homocysteine + proton ⇌ tRNA-Guanine + S-Adenosyl-L-methionine | cytosol | 2.1.1.33 | WP_000020264.1 or WP_000670033.1 or WP_001211409.1 | -
OHNADOR: alcohol:NAD+ oxidoreductase | 2-Hydroxymethylnaphthalene + Nicotinamide adenine dinucleotide ⇌ 2-Naphthaldehyde + proton + Nicotinamide adenine dinucleotide - reduced | cytosol | - | SAG0021_RS117745 or WP_001200715.1 or SAG0021_RS121965 or SAG0021_RS121970 | -
OHOR: alcohol:NAD+ oxidoreductase | 1-Hydroxymethylnaphthalene + Nicotinamide adenine dinucleotide ⇌ 1-Naphthaldehyde + proton + Nicotinamide adenine dinucleotide - reduced | cytosol | - | WP_001200715.1 or SAG0021_RS117745 or SAG0021_RS121965 or SAG0021_RS121970 | -
POHNADOR: primary_alcohol:NAD+ oxidoreductase | Primary alcohol + Nicotinamide adenine dinucleotide ⇌ Aldehyde + proton + Nicotinamide adenine dinucleotide - reduced | cytosol | - | SAG0021_RS121965 or SAG0021_RS117745 or WP_001200715.1 or SAG0021_RS121970 | -
SOHOR: Secondary_alcohol:NAD+ oxidoreductase | Secondary alcohol + Nicotinamide adenine dinucleotide ⇌ proton + Ketone + Nicotinamide adenine dinucleotide - reduced | cytosol | - | SAG0021_RS121965 or WP_001200715.1 or SAG0021_RS117745 or SAG0021_RS121970 | -
r0016: Fe (II):Oxygen Oxidoreductase | 4 Fe2+ + 4 proton + O2 ⇌ 4 Fe3+ + 2 Water | extracellular space | 1.16.3.1 | - | -
r0610: CTP:D-Tagatose 6-Phosphate 1-Phosphotransferase | D-tagatofuranose 6-phosphate(2-) + CTP ⇌ D-tagatofuranose 1,6-bisphosphate(4-) + CDP + proton | cytosol | - | SAG0021_RS119460 | -
r0611: ITP:D-Tagatose 6-Phosphate 1-Phosphotransferase | D-tagatofuranose 6-phosphate(2-) + ITP(3-) ⇌ D-tagatofuranose 1,6-bisphosphate(4-) + proton + IDP(3-) | cytosol | - | SAG0021_RS119460 | -